One subsystem of KBase model GCF_000063505.1, a genome-scale metabolic model of Synechococcus sp. WH 7803: 5 reactions and 2 genes.
The model file names no subsystems; reactions are grouped by the subsystem or pathway that their identifiers have in BiGG, VMH, KEGG or MetaCyc, so a group may be only a fragment of its pathway.

1. L-Isoleucine:2-oxoglutarate aminotransferase, EC 2.6.1.42
   2-Oxoglutarate + L-Isoleucine <-> L-Glutamate + 3MOP  (cytosol)
   Genes: SYNWH7803_RS06285
   KEGG R02199

2. L-Valine:2-oxoglutarate aminotransferase, EC 2.6.1.42, 2.6.1.6
   2-Oxoglutarate + L-Valine <-> L-Glutamate + 3-Methyl-2-oxobutanoate  (cytosol)
   Genes: SYNWH7803_RS06285
   KEGG R01214

3. L-Leucine:2-oxoglutarate aminotransferase, EC 2.6.1.42, 2.6.1.6, 2.6.1.67
   2-Oxoglutarate + L-Leucine <-> L-Glutamate + 4MOP  (cytosol)
   Genes: SYNWH7803_RS06285
   KEGG R01090

4. L-leucine:NAD+ oxidoreductase(deaminating), EC 1.4.1.9
   H2O + NAD + L-Leucine <-> NADH + NH3 + H+ + 4MOP  (cytosol)
   Genes: SYNWH7803_RS01345
   KEGG R01088

5. L-Valine:NAD+ oxidoreductase(deaminating), EC 1.4.1.-, 1.4.1.23, 1.4.1.9
   H2O + NAD + L-Valine <-> NADH + NH3 + H+ + 3-Methyl-2-oxobutanoate  (cytosol)
   Genes: SYNWH7803_RS01345
   KEGG R01434

Genes: SYNWH7803_RS06285, SYNWH7803_RS01345

Subsystem: Valine, leucine and isoleucine degradation